One subsystem of AGORA2 Campylobacter jejuni subsp jejuni 55037, a genome-scale metabolic model of Campylobacter jejuni subsp jejuni 55037, version 2.01: 4 reactions and 3 genes.

1. Propanoate:CoA ligase (AMP-forming) irreversible
   ATP + H+ + Propionate => Propinol adenylate + Diphosphate  (cytosol)
   Genes: CJE12_RS04075 or WP_002877298.1

2. Propinol Adenylate:Coa Ligase (AMP-Forming) Ec:6.2.1.17 Ec:6.2.1.1
   Propinol adenylate + CoA <=> AMP + H+ + Propanoyl-CoA  (cytosol)
   Genes: WP_002877298.1 or CJE12_RS04075
   MetaNetX MNXR5630

3. Isocitrate:NADP+ Oxidoreductase (Decarboxylating) Ec:1.1.1.42
   Isocitrate + NADP+ <=> oxalatosuccinate(3-) + H+ + NADPH  (cytosol)
   Genes: CJE12_RS02580
   KEGG R01899; MetaNetX MNXR105340

4. Oxalosuccinate:NADP+ Oxidoreductase (Decarboxylating) Ec:1.1.1.42
   oxalatosuccinate(3-) + H+ => 2-Oxoglutarate + CO2  (cytosol)
   Genes: CJE12_RS02580
   KEGG R00268; MetaNetX MNXR105305

Subsystem: Unassigned